A KEGG organism pathway
Organism: Pseudomonas putida HB3267 (Prokaryotes > Bacteria > other Gammaproteobacteria > Pseudomonas)
The steps and any description are KEGG's general ones. This genome's genes are matched to them by orthology.

Reaction sequence 1 (genes listed for only part of it)
1. Acetyl-CoA => Pyruvate. Reaction R01196 or R10866. No gene is listed for this step.
2. Pyruvate => Phosphoenolpyruvate. ATP + Pyruvate + H2O <=> AMP + Phosphoenolpyruvate + Orthophosphate (R00199, EC 2.7.9.2). Catalysed by pyruvate, water dikinase: B479_08025.
3. Phosphoenolpyruvate => Oxaloacetate. Orthophosphate + Oxaloacetate <=> H2O + Phosphoenolpyruvate + CO2 (R00345, EC 4.1.1.31). Catalysed by phosphoenolpyruvate carboxylase: B479_05835.
* Alternative to steps 2-3: Pyruvate => Oxaloacetate. ATP + Pyruvate + HCO3- <=> ADP + Orthophosphate + Oxaloacetate (R00344, EC 6.4.1.1). Catalysed by pyruvate carboxylase subunit A: B479_26470; pyruvate carboxylase subunit B: B479_26465.
4. Oxaloacetate => (S)-Malate. (S)-Malate + NAD+ <=> Oxaloacetate + NADH + H+ (R00342, EC 1.1.1.37). Catalysed by malate dehydrogenase: B479_03725.
5. (S)-Malate <=> Fumarate. (S)-Malate <=> Fumarate + H2O (R01082, EC 4.2.1.2). Catalysed by fumarate hydratase, class I: B479_21600; fumarate hydratase, class II: fumC (B479_05035), B479_06770.
6. Fumarate <=> Succinate. Quinone + Succinate <=> Hydroquinone + Fumarate (R02164, EC 1.3.5.1). Catalysed by succinate dehydrogenase flavoprotein subunit: sdhA (B479_17875); succinate dehydrogenase iron-sulfur subunit: sdhB (B479_17870); succinate dehydrogenase cytochrome b subunit: B479_17885; succinate dehydrogenase membrane anchor subunit: B479_17880.
7. Succinate => Succinyl-CoA. ATP + Succinate + CoA <=> ADP + Orthophosphate + Succinyl-CoA (R00405, EC 6.2.1.5). Catalysed by succinyl-CoA synthetase alpha subunit: B479_17845; succinyl-CoA synthetase beta subunit: sucC (B479_17850).
8. Succinyl-CoA => 2-Oxoglutarate. Reaction R01197. No gene is listed for this step.
9. 2-Oxoglutarate => Isocitrate. Isocitrate + NADP+ <=> 2-Oxoglutarate + CO2 + NADPH + H+ (R00267, EC 1.1.1.42). Catalysed by isocitrate dehydrogenase: B479_17020, B479_17025.
10. Isocitrate => cis-Aconitate. Isocitrate <=> cis-Aconitate + H2O (R01900, EC 4.2.1.3). Catalysed by aconitate hydratase: acnA (B479_08190); aconitate hydratase 2 / 2-methylisocitrate dehydratase: B479_09510.
11. cis-Aconitate => Citrate. Citrate <=> cis-Aconitate + H2O (R01325, EC 4.2.1.3). Catalysed by aconitate hydratase: acnA; aconitate hydratase 2 / 2-methylisocitrate dehydratase: B479_09510.
12. Citrate => (3S)-Citryl-CoA. Reaction R01322. No gene is listed for this step.
13. (3S)-Citryl-CoA => Oxaloacetate + Acetyl-CoA. Reaction R00354. No gene is listed for this step.

Further reactions
* Acetyl-CoA => Malonyl-CoA. ATP + Acetyl-CoA + HCO3- <=> ADP + Orthophosphate + Malonyl-CoA (R00742, EC 6.4.1.2). Catalysed by acetyl-CoA carboxylase, biotin carboxylase subunit: B479_03300; acetyl-CoA carboxylase carboxyl transferase subunit alpha: B479_06090; acetyl-CoA carboxylase carboxyl transferase subunit beta: B479_07655; acetyl-CoA carboxylase biotin carboxyl carrier protein: B479_03305.
* Acetoacetyl-CoA => Acetyl-CoA. 2 Acetyl-CoA <=> CoA + Acetoacetyl-CoA (R00238, EC 2.3.1.16, 2.3.1.9). Catalysed by acetyl-CoA C-acetyltransferase: B479_22460, B479_03420, B479_07960, B479_16030, B479_09025.
* 10-Formyltetrahydrofolate => 5,10-Methenyltetrahydrofolate. 5,10-Methenyltetrahydrofolate + H2O <=> 10-Formyltetrahydrofolate + H+ (R01655, EC 3.5.4.9). Catalysed by methylenetetrahydrofolate dehydrogenase (NADP+) / methenyltetrahydrofolate cyclohydrolase: B479_09295, B479_16235.
* 5,10-Methenyltetrahydrofolate => 5,10-Methylenetetrahydrofolate. 5,10-Methylenetetrahydrofolate + NADP+ <=> 5,10-Methenyltetrahydrofolate + NADPH (R01220, EC 1.5.1.5). Catalysed by methylenetetrahydrofolate dehydrogenase (NADP+) / methenyltetrahydrofolate cyclohydrolase: B479_09295, B479_16235.
* 5,10-Methylenetetrahydrofolate => 5-Methyltetrahydrofolate. 5-Methyltetrahydrofolate + NAD+ <=> 5,10-Methylenetetrahydrofolate + NADH + H+ (R07168, EC 1.5.1.54). Catalysed by methylenetetrahydrofolate reductase (NADH): B479_22470, B479_24350.
* Acetyl-CoA <=> Acetyl phosphate. Acetyl-CoA + Orthophosphate <=> CoA + Acetyl phosphate (R00230, EC 2.3.1.8). Catalysed by phosphate acetyltransferase: B479_04360.
* Acetate => Acetyl-CoA. ATP + Acetate + CoA <=> AMP + Diphosphate + Acetyl-CoA (R00235, EC 6.2.1.1). Catalysed by acetyl-CoA synthetase: B479_09015, B479_22850, B479_19045.

The pathway described above: Carbon fixation pathways in prokaryotes - Pseudomonas putida HB3267
KEGG pathway ppuh00720
Class: Metabolism > Energy metabolism
